Mergem of CHO translated to metanetx (mergem v1.1.0) (natJimenez/eukaryo_methods): juniperonate biosynthesis
Organism: an organism or community that the file does not name
5 reactions and 17 genes.

reaction | equation | compartment | EC | gene rule | PMID
MNXR118083: 3-oxo-icosatrienoyl-CoA synthase | malonyl-CoA + α-linolenoyl-CoA + H+ -> (11Z,14Z,17Z)-3-oxoicosatrienoyl-CoA + CoA + CO2 | cytosol | - | gp_EGV__NINE____FIVE____ZERO____FOUR____EIGHT______FOUR____SIX______ONE__ or gp_EGV__NINE____EIGHT____TWO____FOUR____NINE______FOUR____SIX______ONE__ or gp_EGW__ZERO____SEVEN____SIX____THREE____SEVEN______FOUR____SIX______ONE__ or gp_EGW__ZERO____FIVE____ZERO____SEVEN____THREE______FOUR____SIX______ONE__ or gp_EGV__NINE____TWO____ZERO____FIVE____THREE______FOUR____SIX______ONE__ or gp_EGW__ONE____ZERO____FOUR____ONE____ZERO______FOUR____SIX______ONE__ or gp_EGW__ZERO____EIGHT____ONE____TWO____TWO______FOUR____SIX______ONE__ | -
MNXR117840: RXN-12994 | (11Z,14Z,17Z)-3-oxoicosatrienoyl-CoA + NAD(P)H + H+ -> (3R,11Z,14Z,17Z)-3-hydroxyicosatrienoyl-CoA + NAD(P)+ | cytosol | - | gp_EGW__ONE____THREE____ONE____ONE____FOUR______FOUR____SIX______ONE__ or gp_EGV__NINE____FOUR____ONE____TWO____FIVE______FOUR____SIX______ONE__ | -
MNXR117847: RXN-13001 | (3R,11Z,14Z,17Z)-3-hydroxyicosatrienoyl-CoA -> (2E,11Z,14Z,17Z)-icosatetraenoyl-CoA + H2O | cytosol | - | gp_EGW__ONE____ZERO____NINE____SEVEN____FOUR______FOUR____SIX______ONE__ or gp_EGV__NINE____SIX____FOUR____ONE____ZERO______FOUR____SIX______ONE__ or gp_EGV__NINE____FIVE____EIGHT____EIGHT____SEVEN______FOUR____SIX______ONE__ or gp_EGW__ZERO____TWO____ZERO____FIVE____THREE______FOUR____SIX______ONE__ | -
MNXR117843: RXN-12997 | (2E,11Z,14Z,17Z)-icosatetraenoyl-CoA + NADH + H+ -> (11Z,14Z,17Z)-icosatrienoyl-CoA + NAD+ | cytosol | - | gp_EGW__ZERO____ZERO____SIX____FIVE____EIGHT______FOUR____SIX______ONE__ or gp_EGV__NINE____FOUR____FOUR____ONE____TWO______FOUR____SIX______ONE__ or gp_EGW__ZERO____THREE____TWO____NINE____SEVEN______FOUR____SIX______ONE__ or gp_EGW__ZERO____SIX____EIGHT____ONE____ZERO______FOUR____SIX______ONE__ | -
MNXR117087: RXN-11678 | (11Z,14Z,17Z)-icosatrienoyl-CoA + dioxygen + 2 a ferrocytochrome b5 + 2 H+ -> juniperonoyl-CoA + 2 H2O + 2 a ferricytochrome b5 | cytosol | - | - | -